A KEGG organism pathway
Organism: Desulfonema magnum (Prokaryotes > Bacteria > Thermodesulfobacteriota > Desulfonema)
Projected from a reference pathway through KEGG orthologs, so not all of it need apply to this organism.

Reactions:
- Acetyl-[acyl-carrier protein] + Malonyl-[acyl-carrier protein] => Acetoacetyl-[acp]. Acetyl-[acyl-carrier protein] + Malonyl-[acyl-carrier protein] <=> Acetoacetyl-[acp] + CO2 + Acyl-carrier protein (R04355, EC 2.3.1.179, 2.3.1.41). Catalysed by 3-oxoacyl-[acyl-carrier-protein] synthase I: dnm_018320; 3-oxoacyl-[acyl-carrier-protein] synthase II: fabF (dnm_091040).
- Acetoacetyl-[acp] => (3R)-3-Hydroxybutanoyl-[acyl-carrier protein]. (3R)-3-Hydroxybutanoyl-[acyl-carrier protein] + NADP+ <=> Acetoacetyl-[acp] + NADPH + H+ (R04533, EC 1.1.1.100). Catalysed by 3-oxoacyl-[acyl-carrier protein] reductase: dnm_023000, dnm_055550, dnm_058990, fabG (dnm_091060).
- (3R)-3-Hydroxybutanoyl-[acyl-carrier protein] => But-2-enoyl-[acyl-carrier protein]. (3R)-3-Hydroxybutanoyl-[acyl-carrier protein] <=> But-2-enoyl-[acyl-carrier protein] + H2O (R04428, EC 4.2.1.59). Catalysed by 3-hydroxyacyl-[acyl-carrier-protein] dehydratase: fabZ (dnm_002180).
- Butyryl-[acp] + Malonyl-[acyl-carrier protein] => 3-Oxohexanoyl-[acp]. Butyryl-[acp] + Malonyl-[acyl-carrier protein] <=> 3-Oxohexanoyl-[acp] + CO2 + Acyl-carrier protein (R04952, EC 2.3.1.179, 2.3.1.41). Catalysed by 3-oxoacyl-[acyl-carrier-protein] synthase I: dnm_018320; 3-oxoacyl-[acyl-carrier-protein] synthase II: fabF.
- 3-Oxohexanoyl-[acp] => (3R)-3-Hydroxyhexanoyl-[acyl-carrier protein]. (3R)-3-Hydroxyhexanoyl-[acyl-carrier protein] + NADP+ <=> 3-Oxohexanoyl-[acp] + NADPH + H+ (R04953, EC 1.1.1.100). Catalysed by 3-oxoacyl-[acyl-carrier protein] reductase: dnm_023000, dnm_055550, dnm_058990, fabG.
- (3R)-3-Hydroxyhexanoyl-[acyl-carrier protein] => trans-Hex-2-enoyl-[acp]. (3R)-3-Hydroxyhexanoyl-[acyl-carrier protein] <=> trans-Hex-2-enoyl-[acp] + H2O (R04954, EC 4.2.1.59). Catalysed by 3-hydroxyacyl-[acyl-carrier-protein] dehydratase: fabZ.
- Hexanoyl-[acp] + Malonyl-[acyl-carrier protein] => 3-Oxooctanoyl-[acp]. Hexanoyl-[acp] + Malonyl-[acyl-carrier protein] <=> 3-Oxooctanoyl-[acp] + CO2 + Acyl-carrier protein (R04957, EC 2.3.1.179, 2.3.1.41). Catalysed by 3-oxoacyl-[acyl-carrier-protein] synthase I: dnm_018320; 3-oxoacyl-[acyl-carrier-protein] synthase II: fabF.
- 3-Oxooctanoyl-[acp] => (3R)-3-Hydroxyoctanoyl-[acyl-carrier protein]. (3R)-3-Hydroxyoctanoyl-[acyl-carrier protein] + NADP+ <=> 3-Oxooctanoyl-[acp] + NADPH + H+ (R04536, EC 1.1.1.100). Catalysed by 3-oxoacyl-[acyl-carrier protein] reductase: dnm_023000, dnm_055550, dnm_058990, fabG.
- (3R)-3-Hydroxyoctanoyl-[acyl-carrier protein] => trans-Oct-2-enoyl-[acp]. (3R)-3-Hydroxyoctanoyl-[acyl-carrier protein] <=> trans-Oct-2-enoyl-[acp] + H2O (R04537, EC 4.2.1.59). Catalysed by 3-hydroxyacyl-[acyl-carrier-protein] dehydratase: fabZ.
- Octanoyl-[acp] + Malonyl-[acyl-carrier protein] => 3-Oxodecanoyl-[acp]. Octanoyl-[acp] + Malonyl-[acyl-carrier protein] <=> 3-Oxodecanoyl-[acp] + CO2 + Acyl-carrier protein (R04960, EC 2.3.1.179, 2.3.1.41). Catalysed by 3-oxoacyl-[acyl-carrier-protein] synthase I: dnm_018320; 3-oxoacyl-[acyl-carrier-protein] synthase II: fabF.
- 3-Oxodecanoyl-[acp] => (3R)-3-Hydroxydecanoyl-[acyl-carrier protein]. (3R)-3-Hydroxydecanoyl-[acyl-carrier protein] + NADP+ <=> 3-Oxodecanoyl-[acp] + NADPH (R04534, EC 1.1.1.100). Catalysed by 3-oxoacyl-[acyl-carrier protein] reductase: dnm_023000, dnm_055550, dnm_058990, fabG.
- (3R)-3-Hydroxydecanoyl-[acyl-carrier protein] => trans-Dec-2-enoyl-[acp]. (3R)-3-Hydroxydecanoyl-[acyl-carrier protein] <=> trans-Dec-2-enoyl-[acp] + H2O (R04535, EC 4.2.1.59). Catalysed by 3-hydroxyacyl-[acyl-carrier-protein] dehydratase: fabZ.
- Decanoyl-[acp] + Malonyl-[acyl-carrier protein] => 3-Oxododecanoyl-[acp]. Decanoyl-[acp] + Malonyl-[acyl-carrier protein] <=> 3-Oxododecanoyl-[acp] + CO2 + Acyl-carrier protein (R04963, EC 2.3.1.179, 2.3.1.41). Catalysed by 3-oxoacyl-[acyl-carrier-protein] synthase I: dnm_018320; 3-oxoacyl-[acyl-carrier-protein] synthase II: fabF.
- 3-Oxododecanoyl-[acp] => (3R)-3-Hydroxydodecanoyl-[acyl-carrier protein]. (3R)-3-Hydroxydodecanoyl-[acyl-carrier protein] + NADP+ <=> 3-Oxododecanoyl-[acp] + NADPH + H+ (R04964, EC 1.1.1.100). Catalysed by 3-oxoacyl-[acyl-carrier protein] reductase: dnm_023000, dnm_055550, dnm_058990, fabG.
- (3R)-3-Hydroxydodecanoyl-[acyl-carrier protein] => trans-Dodec-2-enoyl-[acp]. (3R)-3-Hydroxydodecanoyl-[acyl-carrier protein] <=> trans-Dodec-2-enoyl-[acp] + H2O (R04965, EC 4.2.1.59). Catalysed by 3-hydroxyacyl-[acyl-carrier-protein] dehydratase: fabZ.
- Dodecanoyl-[acyl-carrier protein] + Malonyl-[acyl-carrier protein] => 3-Oxotetradecanoyl-[acp]. Dodecanoyl-[acyl-carrier protein] + Malonyl-[acyl-carrier protein] <=> 3-Oxotetradecanoyl-[acp] + CO2 + Acyl-carrier protein (R04726, EC 2.3.1.179, 2.3.1.41). Catalysed by 3-oxoacyl-[acyl-carrier-protein] synthase I: dnm_018320; 3-oxoacyl-[acyl-carrier-protein] synthase II: fabF.
- 3-Oxotetradecanoyl-[acp] => (3R)-3-Hydroxytetradecanoyl-[acyl-carrier protein]. (3R)-3-Hydroxytetradecanoyl-[acyl-carrier protein] + NADP+ <=> 3-Oxotetradecanoyl-[acp] + NADPH + H+ (R04566, EC 1.1.1.100). Catalysed by 3-oxoacyl-[acyl-carrier protein] reductase: dnm_023000, dnm_055550, dnm_058990, fabG.
- (3R)-3-Hydroxytetradecanoyl-[acyl-carrier protein] => trans-Tetradec-2-enoyl-[acp]. (3R)-3-Hydroxytetradecanoyl-[acyl-carrier protein] <=> trans-Tetradec-2-enoyl-[acp] + H2O (R04568, EC 4.2.1.59). Catalysed by 3-hydroxyacyl-[acyl-carrier-protein] dehydratase: fabZ.
- Tetradecanoyl-[acp] + Malonyl-[acyl-carrier protein] => 3-Oxohexadecanoyl-[acp]. Tetradecanoyl-[acp] + Malonyl-[acyl-carrier protein] <=> 3-Oxohexadecanoyl-[acp] + CO2 + Acyl-carrier protein (R04968, EC 2.3.1.179, 2.3.1.41). Catalysed by 3-oxoacyl-[acyl-carrier-protein] synthase I: dnm_018320; 3-oxoacyl-[acyl-carrier-protein] synthase II: fabF.
- 3-Oxohexadecanoyl-[acp] => (3R)-3-Hydroxypalmitoyl-[acyl-carrier protein]. (3R)-3-Hydroxypalmitoyl-[acyl-carrier protein] + NADP+ <=> 3-Oxohexadecanoyl-[acp] + NADPH + H+ (R04543, EC 1.1.1.100). Catalysed by 3-oxoacyl-[acyl-carrier protein] reductase: dnm_023000, dnm_055550, dnm_058990, fabG.
- (3R)-3-Hydroxypalmitoyl-[acyl-carrier protein] => trans-Hexadec-2-enoyl-[acp]. (3R)-3-Hydroxypalmitoyl-[acyl-carrier protein] <=> trans-Hexadec-2-enoyl-[acp] + H2O (R04544, EC 4.2.1.59). Catalysed by 3-hydroxyacyl-[acyl-carrier-protein] dehydratase: fabZ.
- (S)-3-Hydroxyhexadecanoyl-CoA <=> 3-Oxopalmitoyl-CoA. (S)-3-Hydroxyhexadecanoyl-CoA + NAD+ <=> 3-Oxopalmitoyl-CoA + NADH + H+ (R04737, EC 1.1.1.35). Catalysed by 3-hydroxyacyl-CoA dehydrogenase: dnm_009430.
- 3-Oxopalmitoyl-CoA <=> Tetradecanoyl-CoA + Acetyl-CoA. Tetradecanoyl-CoA + Acetyl-CoA <=> CoA + 3-Oxopalmitoyl-CoA (R03991, EC 2.3.1.16). Catalysed by acetyl-CoA acyltransferase: fadA (dnm_009440).
- (S)-3-Hydroxytetradecanoyl-CoA <=> 3-Oxotetradecanoyl-CoA. (S)-3-Hydroxytetradecanoyl-CoA + NAD+ <=> 3-Oxotetradecanoyl-CoA + NADH (R04739, EC 1.1.1.35). Catalysed by 3-hydroxyacyl-CoA dehydrogenase: dnm_009430.
- 3-Oxotetradecanoyl-CoA <=> Lauroyl-CoA + Acetyl-CoA. Lauroyl-CoA + Acetyl-CoA <=> CoA + 3-Oxotetradecanoyl-CoA (R03858, EC 2.3.1.16). Catalysed by acetyl-CoA acyltransferase: fadA.
- (S)-3-Hydroxydodecanoyl-CoA <=> 3-Oxododecanoyl-CoA. (S)-3-Hydroxydodecanoyl-CoA + NAD+ <=> 3-Oxododecanoyl-CoA + NADH + H+ (R04741, EC 1.1.1.35). Catalysed by 3-hydroxyacyl-CoA dehydrogenase: dnm_009430.
- 3-Oxododecanoyl-CoA <=> Decanoyl-CoA + Acetyl-CoA. Decanoyl-CoA + Acetyl-CoA <=> CoA + 3-Oxododecanoyl-CoA (R04742, EC 2.3.1.16). Catalysed by acetyl-CoA acyltransferase: fadA.
- (S)-Hydroxydecanoyl-CoA <=> 3-Oxodecanoyl-CoA. (S)-Hydroxydecanoyl-CoA + NAD+ <=> 3-Oxodecanoyl-CoA + NADH + H+ (R04743, EC 1.1.1.35). Catalysed by 3-hydroxyacyl-CoA dehydrogenase: dnm_009430.
- 3-Oxodecanoyl-CoA <=> Octanoyl-CoA + Acetyl-CoA. Octanoyl-CoA + Acetyl-CoA <=> CoA + 3-Oxodecanoyl-CoA (R03778, EC 2.3.1.16). Catalysed by acetyl-CoA acyltransferase: fadA.
- (S)-3-Hydroxyoctanoyl-CoA <=> 3-Oxooctanoyl-CoA. (S)-3-Hydroxyoctanoyl-CoA + NAD+ <=> 3-Oxooctanoyl-CoA + NADH + H+ (R04745, EC 1.1.1.35). Catalysed by 3-hydroxyacyl-CoA dehydrogenase: dnm_009430.
- 3-Oxooctanoyl-CoA <=> Hexanoyl-CoA + Acetyl-CoA. Hexanoyl-CoA + Acetyl-CoA <=> CoA + 3-Oxooctanoyl-CoA (R04747, EC 2.3.1.16). Catalysed by acetyl-CoA acyltransferase: fadA.
- Hexanoyl-CoA => trans-Hex-2-enoyl-CoA. Hexanoyl-CoA + FAD <=> trans-Hex-2-enoyl-CoA + FADH2 (R04751, EC 1.3.8.1). Catalysed by butyryl-CoA dehydrogenase: bcd (dnm_054720), dnm_076040.
- (S)-Hydroxyhexanoyl-CoA <=> 3-Oxohexanoyl-CoA. (S)-Hydroxyhexanoyl-CoA + NAD+ <=> 3-Oxohexanoyl-CoA + NADH + H+ (R04748, EC 1.1.1.35). Catalysed by 3-hydroxyacyl-CoA dehydrogenase: dnm_009430.
- 3-Oxohexanoyl-CoA <=> Butanoyl-CoA + Acetyl-CoA. Acetyl-CoA + Butanoyl-CoA <=> CoA + 3-Oxohexanoyl-CoA (R01177, EC 2.3.1.16, 2.3.1.9). Catalysed by acetyl-CoA C-acetyltransferase: thlA1 (dnm_019900), thlA2 (dnm_036520), atoB (dnm_054760), dnm_055560, dnm_072130; acetyl-CoA acyltransferase: fadA.
- Butanoyl-CoA <=> Crotonoyl-CoA. Butanoyl-CoA + FAD <=> FADH2 + Crotonoyl-CoA (R01175, EC 1.3.8.1). Catalysed by butyryl-CoA dehydrogenase: bcd, dnm_076040.
- (S)-3-Hydroxybutanoyl-CoA <=> Acetoacetyl-CoA. (S)-3-Hydroxybutanoyl-CoA + NAD+ <=> Acetoacetyl-CoA + NADH + H+ (R01975, EC 1.1.1.35). Catalysed by 3-hydroxyacyl-CoA dehydrogenase: dnm_009430.
- Acetoacetyl-CoA <=> Acetyl-CoA. 2 Acetyl-CoA <=> CoA + Acetoacetyl-CoA (R00238, EC 2.3.1.16, 2.3.1.9). Catalysed by acetyl-CoA C-acetyltransferase: thlA1, thlA2, atoB, dnm_055560, dnm_072130; acetyl-CoA acyltransferase: fadA.
- Acetyl-CoA + Malonyl-[acyl-carrier protein] => Acetoacetyl-[acp]. Acetyl-CoA + Malonyl-[acyl-carrier protein] <=> Acetoacetyl-[acp] + CoA + CO2 (R10707, EC 2.3.1.180). Catalysed by 3-oxoacyl-[acyl-carrier-protein] synthase III: dnm_032230, dnm_060600, fabH (dnm_063770).
- Hexadecanoic acid => Palmitoyl-CoA. ATP + Hexadecanoic acid + CoA <=> AMP + Palmitoyl-CoA + Diphosphate (R01280, EC 6.2.1.3). Catalysed by long-chain-fatty-acid---CoA ligase: dnm_023080, fadD1 (dnm_061130), dnm_065910, dnm_072360, fadD2 (dnm_096520).
- Hexadecanoyl-[acp] => 3-Oxostearoyl-[acp]. Hexadecanoyl-[acp] + Malonyl-[acyl-carrier protein] <=> 3-Oxostearoyl-[acp] + Acyl-carrier protein + CO2 (R07762, EC 2.3.1.179, 2.3.1.41). Catalysed by 3-oxoacyl-[acyl-carrier-protein] synthase I: dnm_018320; 3-oxoacyl-[acyl-carrier-protein] synthase II: fabF.
- 3-Oxostearoyl-[acp] => (3R)-3-Hydroxyoctadecanoyl-[acyl-carrier protein]. 3-Oxostearoyl-[acp] + NADPH + H+ <=> (3R)-3-Hydroxyoctadecanoyl-[acyl-carrier protein] + NADP+ (R07763, EC 1.1.1.100). Catalysed by 3-oxoacyl-[acyl-carrier protein] reductase: dnm_023000, dnm_055550, dnm_058990, fabG.
- (3R)-3-Hydroxyoctadecanoyl-[acyl-carrier protein] => (2E)-Octadecenoyl-[acp]. (3R)-3-Hydroxyoctadecanoyl-[acyl-carrier protein] <=> (2E)-Octadecenoyl-[acp] + H2O (R07764, EC 2.3.1.-, 4.2.1.-). Catalysed by 3-hydroxyacyl-[acyl-carrier-protein] dehydratase: fabZ.

The pathway described above: Fatty acid metabolism - Desulfonema magnum
KEGG pathway dmm01212
Class: Pathway map

Modules complete in this genome:
- beta-Oxidation, acyl-CoA synthesis (M00086)
